One subsystem of 16bestgem Phytophthora infestans, a genome-scale metabolic model of Phytophthora infestans: 4 reactions and 3 genes.

1. RXN-4209
   avenasterol + 2 a ferrocytochrome b5 + dioxygen + 2 H+ => 2 a ferricytochrome b5 + 2 H2O + 5-dehydroavenasterol  (cytosol)
   Genes: PITG_21426T0

2. RXN-4210
   5-dehydroavenasterol + NADPH + H+ => isofucosterol + NADP+  (cytosol)
   Genes: (PITG_13128T0) or (PITG_05489T0)

3. C-5 sterol desaturase
   episterol + dioxygen + 2 a ferrocytochrome b5 + 2 H+ => ergosta-5,7,24(28)-trien-3β-ol + 2 H2O + 2 a ferricytochrome b5  (cytosol)
   Genes: PITG_21426T0

4. RXN-707
   ergosta-5,7,24(28)-trien-3β-ol + NADPH + H+ => chalinasterol + NADP+  (cytosol)
   Genes: (PITG_05489T0) or (PITG_13128T0)

Subsystem: phytosterol biosynthesis (plants)